# Cardiolipin Biosynthesis CL(18:4(6Z,9Z,12Z,15Z)/20:2(11Z,14Z)/22:6(4Z,7Z,10Z,13Z,16Z,19Z)/18:0) (SMP0246598)

Organism: Homo sapiens
Category: Metabolite Pathway / Metabolic

## Summary
Cardiolipin (CL) is an important component of the inner mitochondrial membrane where it constitutes about 20% of the total lipid composition. It is essential for the optimal function of numerous enzymes that are involved in mitochondrial energy metabolism (Wikipedia). Cardiolipin biosynthesis occurs mainly in the mitochondria, but there also exists an alternative synthesis route for CDP-diacylglycerol that takes place in the endoplasmic reticulum. This second route may supplement this pathway. All membrane-localized enzymes are coloured dark green in the image. First, dihydroxyacetone phosphate (or glycerone phosphate) from glycolysis is used by the cytosolic enzyme glycerol-3-phosphate dehydrogenase [NAD(+)] to synthesize sn-glycerol 3-phosphate. Second, the mitochondrial outer membrane enzyme glycerol-3-phosphate acyltransferase esterifies an acyl-group to the sn-1 position of sn-glycerol 3-phosphate to form 1-acyl-sn-glycerol 3-phosphate (lysophosphatidic acid or LPA). Third, the enzyme 1-acyl-sn-glycerol-3-phosphate acyltransferase converts LPA into phosphatidic acid (PA or 1,2-diacyl-sn-glycerol 3-phosphate) by esterifying an acyl-group to the sn-2 position of the glycerol backbone. PA is then transferred to the inner mitochondrial membrane to continue cardiolipin synthesis. Fourth, magnesium-dependent phosphatidate cytidylyltransferase catalyzes the conversion of PA into CDP-diacylglycerol. Fifth, CDP-diacylglycerol--glycerol-3-phosphate 3-phosphatidyltransferase synthesizes phosphatidylglycerophosphate (PGP). Sixth, phosphatidylglycerophosphatase and protein-tyrosine phosphatase dephosphorylates PGP to form phosphatidylglycerol (PG). Last, cardiolipin synthase catalyzes the synthesis of cardiolipin by transferring a phosphatidyl group from a second CDP-diacylglycerol to PG. It requires a divalent metal cation cofactor.

## Reactions among these elements
1. Dihydroxyacetone phosphate + NADH => Glycerol 3-phosphate + NAD; enzyme: Glycerol-3-phosphate dehydrogenase [NAD(+)], cytoplasmic (GPD1)
2. Stearidonoyl-CoA + Glycerol 3-phosphate => Coenzyme A + LysoPA(18:4(6Z,9Z,12Z,15Z)/0:0); enzyme: Glycerol-3-phosphate acyltransferase (GPAM)
3. LysoPA(18:4(6Z,9Z,12Z,15Z)/0:0) + Eicosadienoyl-CoA => Coenzyme A + PA(18:4(6Z,9Z,12Z,15Z)/20:2(11Z,14Z)); enzyme: 1-Acyl-sn-glycerol-3-phosphate acyltransferase epsilon

## Proteins
Glycerol-3-phosphate dehydrogenase [NAD(+)], cytoplasmic (GPD1, P21695); 1-Acyl-sn-glycerol-3-phosphate acyltransferase epsilon (AGPAT5, Q9NUQ2); Phosphatidate cytidylyltransferase 2 (CDS2, O95674); CDP-diacylglycerol--glycerol-3-phosphate 3-phosphatidyltransferase, mitochondrial (PGS1, Q32NB8); Phosphatidylglycerophosphatase and protein-tyrosine phosphatase 1 (PTPMT1, Q8WUK0); Cardiolipin synthase (CRLS1, Q9UJA2); Glycerol-3-phosphate acyltransferase

## Genes in the diagram
GPAM

## Metabolites
CDP-DG(22:6(4Z,7Z,10Z,13Z,16Z,19Z)/18:0); Coenzyme A; Cytidine monophosphate; Cytidine triphosphate; Dihydroxyacetone phosphate; Eicosadienoyl-CoA; Glycerol 3-phosphate; Hydrogen Ion; LysoPA(18:4(6Z,9Z,12Z,15Z)/0:0); NAD; NADH; PA(18:4(6Z,9Z,12Z,15Z)/20:2(11Z,14Z)); PG(16:0/16:0); Phosphate; Pyrophosphate; Stearidonoyl-CoA; Water

## References
PMID 16678169, PMID 21173190, PMID 22409430, PMID 18238778, PMID 24549054, PMID 7772607, PMID 14702039, PMID 17974005